546269.21 (emmamglass/ProbioticsAndWomensHealth): Reactions with no subsystem
Organism: Filifactor alocis ATCC 35896
86 reactions and 71 genes.
Gene identifiers with a prefix, such as faa:HMPREF0389_00769, appear to be sequence matches in KEGG and can belong to other species.

1. N-Acetylmuramoyl-Ala amidohydrolase, EC 3.5.1.28
   N-Acetylmuramoyl-Ala + H2O <-> N-Acetyl-D-muramoate + L-Alanine  (cytosol)
   Genes: faa:HMPREF0389_00769 or ttm:Tthe_0752 or roc:HF520_02550 or abut:Ami103574_11475 or amic:Ami3637_11350 or pxl:BS614_22205 or bmyo:BG05_815 or bcy:Bcer98_3449 or pjd:Pjdr2_1663 or faa:HMPREF0389_01176 or faa:HMPREF0389_00695 or hcv:FTV88_1430 or cbol:CGC65_22710 or pvo:PVOR_13919 or cth:Cthe_0605 or palb:EJC50_21975 or bagr:BA6348_00130 or psor:RSJ16_15305 or cth:Cthe_0243

2. Protein biosynthesis
   0.5 L-Isoleucine + 0.5 L-Alanine + 0.25 L-Arginine + 0.5 L-Asparagine + 0.5 L-Aspartate + 0.05 L-Cysteine + 0.25 L-Glutamine + 0.5 L-Glutamate + 0.5 Glycine + 0.05 L-Histidine + 0.5 L-Leucine + 0.5 L-Lysine + 0.25 L-Methionine + 0.5 L-Phenylalanine + 0.25 L-Proline + 0.5 L-Serine + 0.5 L-Threonine + 0.05 L-Tryptophan + 0.25 L-Tyrosine + 0.5 L-Valine + H2O + 20 ATP -> Protein biosynthesis + 20 ADP + 20 Phosphate  (cytosol)

3. Biomass Reaction
   0.4 Protein biosynthesis + 0.15 RNA transcription + 0.05 DNA replication + 0.05 Lipid + 0.2 Cell Wall polymer + 0.2 Cofactor Pool + 20 H2O + 20 ATP -> Biomass + 20 ADP + 20 Phosphate  (cytosol)

4. 2-Propyn-1-al:NAD+ oxidoreductase, EC 1.2.1.3
   2-Propyn-1-al + H2O + NAD <-> Propynoate + NADH + 2 H+  (cytosol)
   Genes: faa:HMPREF0389_01027

5. 3alpha,7alpha-Dihydroxy-5beta-cholestan-26-al:NAD+ oxidoreductase, EC 1.2.1.3
   3alpha,7alpha-Dihydroxy-5beta-cholestan-26-al + H2O + NAD <-> 3alpha,7alpha-Dihydroxy-5beta-cholestanate + NADH + 2 H+  (cytosol)
   Genes: faa:HMPREF0389_01027

6. O3-Acetyl-L-serine acetate-lyase (adding hydrogen sulfide), EC 2.5.1.47, 2.5.1.49
   H2S2O3 + O-Acetyl-L-serine + trdrd <-> Sulfite + trdox + Acetate + H+ + L-Cysteine  (cytosol)
   Genes: faa:HMPREF0389_00735 or faa:HMPREF0389_00871

7. Hydrogen Sulfide Nadp Oxidoreductase
   3 H2O + NADP + H2S <-> NADPH + 5 H+ + Sulfite  (cytosol)
   Genes: rpc:RPC_0660

8. Amp,Sulfite:Thioredoxin-Disulfide Oxidoreductase(Adenosine-5'-Phosphosulfate-Forming), EC 1.8.4.10
   APS + trdrd <-> AMP + H+ + Sulfite + trdox  (cytosol)

9. O-Succinylhomoserine (Thiol)-Lyase, EC 2.5.1.48
   L-Cysteine + O-Succinyl-L-homoserine -> Cystathionine + Succinate + H+  (cytosol)
   Genes: bco:Bcell_3359

10. Pled, EC 2.7.7.65
   2 GTP <-> cdiGMP + 2 PPi + 2 H+  (cytosol)
   Genes: samy:DB32_004695 or wol:WD_0221 or gba:J421_2715 or drm:Dred_1554 or pep:AQ505_20000 or nii:Nit79A3_2098 or ddf:DEFDS_0225 or nap:C3L23_00405 or caby:Cabys_1929 or salq:SYNTR_2283 or msz:MSSIH_1362

11. 3'(2'),5'-BISPHOSPHATE-NUCLEOTIDASE-RXN, EC 3.1.3.7
   Adenosine 3-5-bisphosphate + H2O -> Phosphate + AMP  (cytosol)
   Genes: dal:Dalk_2742 or brw:GOP56_11460 or kst:KSMBR1_2007 or faa:HMPREF0389_00330 or pcay:FRD00_27010

12. Nicotinate Nucleotide Pyrophosphate Phosphoribosyltransferase Carboxylating
   H+ + 5 PRPP + 3 Quinolinate -> 13 CO + 6 PPi + 3 Nicotinate ribonucleotide  (cytosol)
   Genes: faa:HMPREF0389_00714

13. ATP:N-acetyl-D-glucosamine 1-phosphotransferase, EC 2.7.1.162
   N-Acetyl-beta-D-glucosamine + ATP <-> 2-acetamido-2-deoxy-1-O-phosphonato-alpha-D-glucopyranose + ADP + H+  (cytosol)
   Genes: sgn:SGRA_0649 or rlt:Rleg2_3962

14. [enzyme]-S-sulfanylcysteine:tRNA-uridine sulfurtransferase(ATP-hydrolysing), EC 2.8.1.4
   tRNA uridine + C15812 + ATP <-> tRNA containing s2U + C15811 + PPi + AMP  (cytosol)
   Genes: faa:HMPREF0389_00270 or rxy:Rxyl_1354

15. tRNA-guanine:queuine tRNA-ribosyltransferase, EC 2.4.2.29
   Base Q + tRNA guanine <-> tRNA queuine + Guanine  (cytosol)
   Genes: psf:PSE_3210 or faa:HMPREF0389_01483

16. ATP:adenylylsulfate 3'-phosphotransferase, EC 2.7.1.25
   Adenylylselenate + ATP <-> 3'-Phosphoadenylylselenate + ADP + H+  (cytosol)
   Genes: rpd:RPD_1153 or brc:BCCGELA001_32535 or pmob:HG718_01310 or aper:A0U91_02320 or brk:CWS35_01960 or ipo:Ilyop_2848 or mlg:CWB41_06285

17. Monocarboxylic acid amide amidohydrolase, EC 3.5.1.4
   Monocarboxylic acid amide + H2O <-> Carboxylic acid + NH3  (cytosol)
   Genes: lagg:B0E33_10030

18. Purine-Nucleoside:Phosphate Ribosyltransferase, EC 2.4.2.1
   Purine + Ribose 1-phosphate -> Nebularine + Phosphate  (cytosol)
   Genes: faa:HMPREF0389_01007

19. Cyanoglycoside glucohydrolase, EC 3.2.1.21
   Cyanoglycoside + H2O <-> Cyanohydrin + D-Glucose  (cytosol)
   Genes: noa:BKM31_32915

20. Dihydrolipoamide Dehydrogenase, EC 1.8.1.4
   Dihydrolipoamide + NAD <-> NADH + H+ + Lipoamide  (cytosol)
   Genes: tpe:Tpen_1824

21. 3-Methyl-2-Oxobutanoate:Lipoamide Oxidoreductase(Decarboxylating And Acceptor-2-Methylpropanoylating), EC 1.2.4.4
   Lipoamide + H+ + 3-Methyl-2-oxobutanoate -> S-(2-Methylpropionyl)-dihydrolipoamide + CO2  (cytosol)
   Genes: vbs:EGM51_15505

22. 2-oxoisovalerate dehydrogenase, putative / 3-methyl-2-oxobutanoate dehydrogenase, putative / branched-chain alpha-keto acid dehydrogenase E1 alpha subunit, putative, EC 1.2.4.4
   2-Oxo-3-methylvalerate + H+ + Lipoamide <-> S-(2-Methylbutanoyl)-dihydrolipoamide + CO2  (cytosol)
   Genes: vbs:EGM51_15505

23. Fructokinase, EC 2.7.1.1, 2.7.1.4
   ATP + D-Fructose <-> ADP + H+ + D-fructose-6-phosphate  (cytosol)
   Genes: cthm:CFE_0367

24. NADH:(quinone-acceptor) oxidoreductase, EC 1.6.5.2
   Vitamin K + NADH + H+ <-> Reduced Vitamin K + NAD  (cytosol)
   Genes: dwd:DSCW_49790

25. 4-(phosphonooxy)threonine:NAD oxidoreductase, EC 1.1.1.262
   NAD + 4-(Phosphonooxy)-threonine -> NADH + CO2 + 3-Amino-2-oxopropyl phosphate  (cytosol)
   Genes: rhj:HZY79_12550

26. precorrin-6Y C5,15-methyltransferase (decarboxylating), EC 2.1.1.132
   Cobalt-precorrin 6B + 2 S-Adenosyl-L-methionine <-> Cobalt-precorrin 8 + CO2 + 2 S-Adenosyl-homocysteine + H+  (cytosol)
   Genes: mjh:JH146_1437

27. CTP:tRNA cytidylyltransferase, EC 2.7.7.72
   tRNA with a 3' cytidine + CTP <-> tRNA with a 3' CC + PPi + H+  (cytosol)
   Genes: faa:HMPREF0389_00453

28. ATP:tRNA adenylyltransferase, EC 2.7.7.72
   tRNA with a 3' CC + ATP <-> tRNA with a 3' CCA end + PPi + H+  (cytosol)
   Genes: faa:HMPREF0389_00453

29. Atp:L-Selenomethione S-Adenosyltransferase, EC 2.5.1.6
   Selenomethionine + H2O + ATP <-> Se-Adenosylselenomethionine + Phosphate + PPi + H+  (cytosol)
   Genes: faa:HMPREF0389_01626

30. (FeFe)-hydrogenase, EC 1.12.7.2, 1.12.99.-
   2 H+ + 2 Reducedferredoxin <-> 2 Oxidizedferredoxin + H2  (cytosol)
   Genes: nth:Nther_0884

31. 2-oxoglutarate synthase, EC 1.2.7.3
   CO2 + H+ + Succinyl-CoA + Reducedferredoxin <-> CoA + 2-Oxoglutarate + Oxidizedferredoxin  (cytosol)
   Genes: dmt:DESME_10215

32. rxn39948_c
   Methylcorrinoid + CoA + CO2 + H+ + Reducedferredoxin <-> Corrinoid + H2O + Acetyl-CoA + Oxidizedferredoxin  (cytosol)

33. Acetyl-Coa Carboxylase (Biotin-Dependent), EC 6.4.1.2
   Carboxybiotin-carboxyl-carrier protein + Acetyl-CoA <-> Malonyl-CoA + Holo-[carboxylase]  (cytosol)
   Genes: clt:CM240_2644 or faa:HMPREF0389_00935

34. fatty acid synthase (n-C18:1)
   3 NADPH + O2 + 4 H+ + Malonyl-CoA + Palmitate <-> 3 H2O + 3 NADP + CoA + CO2 + octadecenoate  (cytosol)

35. Fatty acid oxidation (octadecenoate)
   octadecenoate + 8 H2O + ATP + 8 NAD + 9 CoA + 7 FAD <-> 8 NADH + PPi + AMP + 9 Acetyl-CoA + 9 H+ + 7 FADH2  (cytosol)

36. Cofactor Pool
   0.005 ABEE + 0.005 Mn2+ + 0.005 Ca2+ + 0.005 Fe2+ + 0.005 BIOT + 0.005 PAN + 0.005 Pyridoxol + 0.005 Folate + 0.005 Nicotinamide + 0.005 Riboflavin + 0.005 Thiamin + 0.005 Co2+ + 0.005 Mg + 0.005 Na+ + 0.005 K+ + 0.005 Cl- + 0.005 Acetyl-CoA + 0.0005 CoA + 0.0005 FAD + 0.005 NAD + 0.005 NADH + 0.005 NADP + 0.005 NADPH + 0.005 ATP + 0.005 ADP + 0.5 Phosphate + 0.005 PPi + 0.005 GTP + 0.005 GDP -> Cofactor Pool  (cytosol)

37. Fatty acid oxidation (double bond on odd num. carbon), peroxisomal
   Octadecenoyl-CoA + 8 H2O + 8 NAD + 7 O2 + 8 CoA <-> 8 NADH + 9 Acetyl-CoA + 7 H2O2 + 9 H+  (cytosol)

38. FA_Synth
   H2O + 7 ATP + 14 NADPH + 8 Acetyl-CoA + 6 H+ -> 14 NADP + 7 ADP + 7 Phosphate + 8 CoA + Palmitate  (cytosol)

39. Phospholipase A1 (phosphatidate, n-C16:0) (periplasm), EC 3.1.1.32
   H2O + 1,2-dihexadecanoyl-sn-glycerol 3-phosphate <-> 2-hexadecanoyl-sn-glycerol 3-phosphate + H+ + Palmitate  (cytosol)

40. Lysophospholipase L2 (2-acylglycerophosphotidate, n-C16:0), EC 3.1.1.5
   H2O + 2-hexadecanoyl-sn-glycerol 3-phosphate <-> 2 H+ + Glycerol-3-phosphate + Palmitate  (cytosol)

41. Phosphatidylglycerol synthase (n-C16:0), EC 2.7.8.5
   CDP-1,2-dihexadecanoylglycerol + Glycerol-3-phosphate <-> Phosphatidylglycerophosphate dihexadecanoyl + CMP  (cytosol)

42. Lipid composition
   0.005 Phosphatidylglycerophosphate ditetradecanoyl + 0.005 Phosphatidylglycerophosphate dihexadecanoyl + 0.005 Phosphatidylglycerol dioctadecanoyl + 0.005 Diglucosyl-1,2 dipalmitoylglycerol + 0.005 Diglucosyl-1,2 dimyristoylglycerol + 0.005 Monoglucosyl-1,2 dipalmitoylglycerol + 0.005 Monoglucosyl-1,2 dimyristoylglycerol -> Lipid  (cytosol)

43. myristoyl-glycerol-3-phosphate O-acyltransferase, EC 2.3.1.15
   Glycerol-3-phosphate + Myristoyl-CoA <-> CoA + 1-tetradecanoyl-sn-glycerol 3-phosphate  (cytosol)

44. myristoyl-1-acylglycerol-3-phosphate O-acyltransferase, EC 2.3.1.51
   Myristoyl-CoA + 1-tetradecanoyl-sn-glycerol 3-phosphate + H+ <-> 1,2-ditetradecanoyl-sn-glycerol 3-phosphate + CoA  (cytosol)

45. CDP-Diacylglycerol pyrophostatase (n-C14:0), EC 3.6.1.26
   CDP-1,2-ditetradecanoylglycerol + H2O <-> CMP + H+ + 1,2-ditetradecanoyl-sn-glycerol 3-phosphate  (cytosol)

46. diacylglycerol kinase (n-C14:0), EC 2.7.1.107
   1,2-Diacyl-sn-glycerol ditetradecanoyl + ATP <-> ADP + 1,2-ditetradecanoyl-sn-glycerol 3-phosphate  (cytosol)

47. Phosphatidylglycerol synthase (n-C14:0), EC 2.7.8.5
   Glycerol-3-phosphate + CDP-1,2-ditetradecanoylglycerol <-> Phosphatidylglycerophosphate ditetradecanoyl + CMP  (cytosol)

48. 1,2-Dihydroxy-1,2-dihydrophenylacetyl-CoA Hydratase/Isomerase/Ketothiolase complex
   1,2-Dihydroxy-1,2-dihydrophenylacetyl-CoA + 2 H2O + CoA <-> Acetyl-CoA + H+ + (3S)-3-Hydroxyadipyl-CoA + H2  (cytosol)

49. Fatty acid oxidation (double bond on odd num. carbon), peroxisomal
   6 H2O + 6 NAD + 5 O2 + 6 CoA + Tetradecenoyl-CoA <-> 6 NADH + 7 Acetyl-CoA + 5 H2O2 + 7 H+  (cytosol)

50. nitrogenase
   8 ferredoxin (reduced) 2[4Fe-4S] + 32 H2O + 32 ATP + N2 <-> 8 ferredoxin (oxidized) 2[4Fe-4S] + 32 ADP + 32 Phosphate + 2 NH3 + 22 H+ + H2  (cytosol)

51. Phenylacetyl-CoA oxygenase/reductase
   O2 + Phenylacetyl-CoA + H2 <-> 1,2-Dihydroxy-1,2-dihydrophenylacetyl-CoA  (cytosol)

52. rxn41598_c, EC 1.18.6.2
   40 H2O + 40 ATP + N2 + 12 Reduced-ferredoxins <-> 40 ADP + 40 Phosphate + 2 NH3 + 26 H+ + 3 H2 + 12 Oxidized-ferredoxins  (cytosol)

53. rxn41785_c, EC 1.17.1.11
   NAD + 2 Formate + 2 Oxidized-ferredoxins <-> NADH + 2 CO2 + H+ + 2 Reduced-ferredoxins  (cytosol)

54. indolepyruvate ferredoxin oxidoreductase (phenylpyvurate)
   CoA + Phenylpyruvate + 2 ferredoxin (oxidized) 2[4Fe-4S] <-> CO2 + H+ + Phenylacetyl-CoA + 2 ferredoxin (reduced) 2[4Fe-4S]  (cytosol)

55. fatty-acid--CoA ligase (octadecenoate)
   ATP + CoA + octadecenoate <-> PPi + AMP + Octadecenoyl-CoA  (cytosol)

56. stearoyl-CoA desaturase (n-C18:0CoA -> n-C18:1CoA)
   strcoa + NADPH + O2 + 2 H+ <-> 2 H2O + NADP + Octadecenoyl-CoA  (cytosol)

57. biotin carboxylase, EC 6.3.4.14
   ATP + H2CO3 + Holo-[carboxylase] <-> ADP + Phosphate + H+ + Carboxybiotin-carboxyl-carrier protein  (cytosol)
   Genes: faa:HMPREF0389_00937

58. methanethiol:[Co(I) corrinoid protein] Co-methyltransferase
   MTTL + Corrinoid <-> H2S + Methylcorrinoid  (cytosol)

59. GDP-mannose:D-Glc-beta-(1->4)-Glc-alpha-1-diphospho-ditrans,octacis-undecaprenol 3-alpha-mannosyltransferase, EC 2.4.1.252
   D-Glc-beta-(1->4)-Glc-alpha-1-diphospho-ditrans,octacis-undecaprenol + GDP-mannose <-> D-Man-alpha-(1->3)-D-Glc-beta-(1->4)-D-Glc-alpha-1-diphospho-ditrans,octacis-undecaprenol + GDP  (cytosol)
   Genes: fes:HER31_17020

60. Sodium Pump, EC 3.6.3.9, 7.2.2.l
   H2O [extracellular] + 2 K+ [extracellular] + 3 Na+ [extracellular] + ATP [cytosol] <-> 2 K+ [cytosol] + 3 Na+ [cytosol] + ADP [cytosol] + Phosphate [cytosol] + H+ [cytosol]

61. mevalonate kinase (gtp)
   Mevalonic acid + GTP <-> GDP + H+ + 5-phosphomevalonate  (cytosol)

62. DNA replication
   dATP + 0.5 dCTP + TTP + 0.5 dGTP + 4 ATP + H2O -> DNA replication + 4 ADP + 4 Phosphate + PPi  (cytosol)

63. RNA transcription
   0.5 CTP + 0.5 UTP + 2 ATP + 0.5 GTP + H2O -> RNA transcription + 2 ADP + 2 Phosphate + PPi  (cytosol)

64. Teichoic acid biosynthesis
   N-Acetyl-beta-D-mannosaminyl-1,4-N-acetyl-D- glucosaminyldiphosphoundecaprenol + CDPglycerol -> Teichoic acid + CMP  (cytosol)

65. Gram positive cell wall biosynthesis
   1.5 generic peptidoglycan (mass) + 0.05 Teichoic acid -> Cell Wall polymer  (cytosol)

66. rxn40643_c, EC 1.14.14.47
   3 Reduced-flavodoxins + 4 O2 + 2 L-Arginine + 4 H+ <-> 3 Oxidized-flavodoxins + 4 H2O + 2 Citrulline + 2 NO  (cytosol)

67. nitric oxide, NADPH2:oxygen oxidoreductase, EC 1.14.12.17
   2 NO + NADPH + 2 O2 -> 2 Nitrate + NADP + H+  (cytosol)

68. Nitric Oxide,Nad(P)H:Oxygen Oxidoreductase, EC 1.14.12.17
   2 O2 + 2 NO + NADH-P-OR-NOP <-> H+ + 2 Nitrate + NAD(P)+  (cytosol)

69. 4-Aminobenzoate Hydroxylase, EC 1.14.13.27
   O2 + 2 H+ + ABEE + NADH-P-OR-NOP <-> H2O + CO2 + p-Aminophenol + NAD(P)+  (cytosol)

70. Dihydrodipicolinate Reductase, EC 1.3.1.26
   tetrahydrodipicolinate + NAD(P)+ <-> H+ + Dihydrodipicolinate + NADH-P-OR-NOP  (cytosol)

71. alcohol dehydrogenase [NAD(P)+], EC 1.1.1.71
   Fenchyl alcohol + NADP + H+ <-> (S)-(-)-Citronellal + NADPH  (cytosol)

72. Aldehyde Dehydrogenase [Nad(P)+], EC 1.2.1.5
   H2O + NAD + (S)-(-)-Citronellal <-> NADH + Decanoate  (cytosol)

73. Myristicoyl-CoA desaturase (n-C14:0CoA -> n-C14:1CoA)
   NADPH + O2 + 2 H+ + Myristoyl-CoA <-> Tetradecenoyl-CoA + 2 H2O + NADP  (cytosol)

74. diacylglycerol kinase (n-C16:0), EC 2.7.1.107
   1,2-Diacyl-sn-glycerol dihexadecanoyl + ATP <-> 1,2-dihexadecanoyl-sn-glycerol 3-phosphate + ADP  (cytosol)

75. CDP-Diacylglycerol pyrophostatase (n-C16:0), EC 3.6.1.26
   CDP-1,2-dihexadecanoylglycerol + H2O <-> CMP + H+ + 1,2-dihexadecanoyl-sn-glycerol 3-phosphate  (cytosol)

76. Protoporphyrinogen oxidase, EC 1.3.3.4
   3 O2 + 6 H+ + ProtoporphyrinogenIX <-> 6 H2O + Protoporphyrin  (cytosol)

77. alpha-D-Glucose aldose-ketose-isomerase
   ALPHA-D-GLUCOSE <-> FRUCTOSE  (cytosol)

78. stearoyl-1-acylglycerol-3-phosphate O-acyltransferase, EC 2.3.1.51
   1-octadecanoyl-sn-glycerol 3-phosphate + H+ + strcoa <-> 1,2-dioctadecanoyl-sn-glycerol 3-phosphate + CoA  (cytosol)

79. cardiolipin hydrolase (periplasm, n-C18:0)
   cardiolipin tetraoctadecanoyl + H2O <-> 1,2-dioctadecanoyl-sn-glycerol 3-phosphate + Phosphatidylglycerol dioctadecanoyl  (cytosol)

80. cardiolipin synthase (periplasmic, n-C18:0)
   2 Phosphatidylglycerol dioctadecanoyl <-> cardiolipin tetraoctadecanoyl + Glycerol  (cytosol)

81. palmitoyl-UDP-glucosyltransferase (monoglucosyl)
   UDP-glucose + 1,2-Diacyl-sn-glycerol dihexadecanoyl <-> UDP + Monoglucosyl-1,2 dipalmitoylglycerol  (cytosol)

82. palmitoyl-UDP-glucosyltransferase (diglucosyl)
   Monoglucosyl-1,2 dipalmitoylglycerol + UDP-glucose <-> Diglucosyl-1,2 dipalmitoylglycerol + UDP  (cytosol)

83. Peptidoglycan synthesis
   Undecaprenyl-diphospho-N-acetylmuramoyl-(N-acetylglucosamine)-L-alanyl-gamma-D-glutamyl-L-lysyl-D-alanyl-D-alanine + Undecaprenyl-diphospho-N-acetylmuramoyl--N-acetylglucosamine-L-ala-D-glu-meso-2-6-diaminopimeloyl-D-ala-D-ala + 4 ATP + H2O -> generic peptidoglycan (mass) + Bactoprenyl diphosphate + 0.5 D-Alanine + 4 ADP + 4 Phosphate  (cytosol)

84. Lumped Isoleucine Synthesis, EC 1.1.1.86, 4.2.1.9
   NADPH + H+ + 2-Aceto-2-hydroxybutanoate <-> H2O + NADP + 3MOP  (cytosol)

85. myristoyl-UDP-glucosyltransferase (monoglucosyl)
   UDP-glucose + 1,2-Diacyl-sn-glycerol ditetradecanoyl <-> UDP + Monoglucosyl-1,2 dimyristoylglycerol  (cytosol)

86. myristoyl-UDP-glucosyltransferase (diglucosyl)
   Monoglucosyl-1,2 dimyristoylglycerol + UDP-glucose <-> Diglucosyl-1,2 dimyristoylglycerol + UDP  (cytosol)